Generated from BioCyc Pathway/Genome Database (SystemsBioinformatics/pub-data): PWY-7971, COBALSYN-PWY
Organism: Pseudomonas putida KT2440
4 reactions and 3 genes.

- adenosylcobinamide + ATP => adenosyl-cobinamide phosphate + ADP + H+ in the CCO-CYTOSOL. Adenosyl cobinamide kinase (EC 2.7.1.156), encoded by PP_1678. BIOCYC: COBINAMIDEKIN-RXN
- 2 [corrinoid adenosyltranferase]-cob(I)inamide + 2 ATP => 2 a + 2 adenosylcobinamide + 2 triphosphate in the CCO-CYTOSOL. RXN-19343, encoded by (PP_1349) or (PP_1672). BIOCYC: RXN-19343
- cob(II)inamide + a => [corrinoid adenosyltranferase]-cob(II)inamide in the CCO-CYTOSOL. RXN-19342, encoded by (PP_1349) or (PP_1672). BIOCYC: RXN-19342
- 2 [corrinoid adenosyltranferase]-cob(II)inamide + a [reduced flavoprotein] => 2 [corrinoid adenosyltranferase]-cob(I)inamide + an [oxidized flavoprotein] + 2 H+ in the CCO-CYTOSOL. RXN-19338, no gene assigned. BIOCYC: RXN-19338